# Amino sugar and nucleotide sugar metabolism - Rickettsia typhi Wilmington
KEGG pathway rty00520
Organism: Rickettsia typhi Wilmington (Prokaryotes > Bacteria > Alphaproteobacteria > Rickettsia)
The steps and any description are KEGG's general ones. This genome's genes are matched to them by orthology.
Class: Metabolism > Glycan biosynthesis and metabolism

## Reactions
- N-Acetyl-alpha-D-glucosamine 1-phosphate => UDP-N-acetyl-alpha-D-glucosamine. UTP + N-Acetyl-alpha-D-glucosamine 1-phosphate <=> Diphosphate + UDP-N-acetyl-alpha-D-glucosamine (R00416, EC 2.7.7.23). Catalysed by UDP-N-acetylglucosamine pyrophosphorylase: glmU (RT0441).
- UDP-N-acetyl-alpha-D-glucosamine => UDP-N-acetyl-3-(1-carboxyvinyl)-D-glucosamine. Phosphoenolpyruvate + UDP-N-acetyl-alpha-D-glucosamine <=> UDP-N-acetyl-3-(1-carboxyvinyl)-D-glucosamine + Orthophosphate (R00660, EC 2.5.1.7). Catalysed by UDP-N-acetylglucosamine 1-carboxyvinyltransferase: murA (RT0568).
- UDP-N-acetyl-3-(1-carboxyvinyl)-D-glucosamine => UDP-N-acetylmuramate. UDP-N-acetylmuramate + NAD+ <=> UDP-N-acetyl-3-(1-carboxyvinyl)-D-glucosamine + NADH + H+ (R03191, EC 1.3.1.98). Catalysed by UDP-N-acetylmuramate dehydrogenase: murB (RT0240).
- UDP-N-acetyl-3-(1-carboxyvinyl)-D-glucosamine => UDP-N-acetylmuramate. UDP-N-acetylmuramate + NADP+ <=> UDP-N-acetyl-3-(1-carboxyvinyl)-D-glucosamine + NADPH + H+ (R03192, EC 1.3.1.98). Catalysed by UDP-N-acetylmuramate dehydrogenase: murB.
- UDP-glucose => UDP-glucuronate. UDP-glucose + H2O + 2 NAD+ <=> UDP-glucuronate + 2 NADH + 2 H+ (R00286, EC 1.1.1.22). Catalysed by UDPglucose 6-dehydrogenase: udg (RT0766).
- D-Mannose 6-phosphate <=> D-Mannose 1-phosphate (R01818, EC 5.4.2.8). Catalysed by phosphomannomutase: exoC (RT0494).
- UDP-glucose <=> UDP-alpha-D-galactose (R00291, EC 5.1.3.2). Catalysed by UDP-glucose 4-epimerase: RT0323.
- UDP-N-acetyl-alpha-D-glucosamine <=> UDP-N-acetyl-D-mannosamine (R00420, EC 5.1.3.14). Catalysed by UDP-N-acetylglucosamine 2-epimerase (non-hydrolysing): rffE (RT0324).
